Ethylbenzene degradation in Beutenbergia cavernae (strain ATCC BAA-8 / DSM 12333 / NBRC 16432)
Subsystem of Path2Models BMID000000141487, a genome-scale metabolic model of Beutenbergia cavernae (strain ATCC BAA-8 / DSM 12333 / NBRC 16432). It holds 2 reactions and 2 genes.
The model assigns no subsystems; reactions are grouped by the KEGG pathway of their KEGG reaction, so a group may be only a fragment of its pathway. Arrows are two-way because the pipeline did not curate directions.

- CoA + 3-oxo-3-phenylpropionyl-CoA ⇌ acetyl-CoA(4-) + benzoyl-CoA in the intracellular. R05506 (EC 2.3.1.-, 2.3.1.16), encoded by Bcav_1961.
- H(+) + NADH(2-) + ethylbenzene + dioxygen ⇌ cis-1,2-dihydro-3-ethylcatechol + NAD(+) in the intracellular. R05440 (EC 1.14.12.-), encoded by Bcav_2338.

Genes: Bcav_1961, Bcav_2338